# Metabolic pathways - Candidatus Nitrosocaldus cavascurensis (part 4 of 4)
KEGG pathway ncv01100
Organism: Candidatus Nitrosocaldus cavascurensis (Prokaryotes > Archaea > Nitrososphaerota > Nitrosocaldus)
Projected from a reference pathway through KEGG orthologs, so not all of it need apply to this organism.

Further reactions
  D-Ribose 5-phosphate + D-Glyceraldehyde 3-phosphate + L-Glutamine <=> Pyridoxal phosphate. D-Ribose 5-phosphate + D-Glyceraldehyde 3-phosphate + L-Glutamine <=> Pyridoxal phosphate + L-Glutamate + 3 H2O + Orthophosphate (R10089, EC 4.3.3.6). Catalysed by pyridoxal 5'-phosphate synthase pdxS subunit: pdxS (NCAV_1448); pyridoxal 5'-phosphate synthase pdxT subunit: pdxT (NCAV_1449).
  3-Oxostearoyl-[acp] <=> (3R)-3-Hydroxyoctadecanoyl-[acyl-carrier protein]. 3-Oxostearoyl-[acp] + NADPH + H+ <=> (3R)-3-Hydroxyoctadecanoyl-[acyl-carrier protein] + NADP+ (R07763, EC 1.1.1.100). Catalysed by 3-oxoacyl-[acyl-carrier protein] reductase: NCAV_1460.
  Retinol <=> Retinal. Retinol + NAD+ <=> Retinal + NADH + H+ (R02124, EC 1.1.1.1). Catalysed by alcohol dehydrogenase, propanol-preferring: adh (NCAV_0201), adhP (NCAV_1789).
  (R)-3-Hydroxybutanoyl-CoA <=> Poly-beta-hydroxybutyrate. n (R)-3-Hydroxybutanoyl-CoA <=> Poly-beta-hydroxybutyrate + n CoA (R04254, EC 2.3.1.304). Catalysed by poly[(R)-3-hydroxyalkanoate] polymerase subunit PhaC: phbC (NCAV_0513), phaC (NCAV_1529); poly[(R)-3-hydroxyalkanoate] polymerase subunit PhaE: NCAV_1528.
  3-Oxopropanoate <=> beta-Alanine. beta-Alanine + 2-Oxoglutarate <=> 3-Oxopropanoate + L-Glutamate (R00908, EC 2.6.1.19). Catalysed by 4-aminobutyrate aminotransferase: argD.
  Fumarate <=> L-Aspartate. L-Aspartate <=> Fumarate + Ammonia (R00490, EC 4.3.1.1). Catalysed by aspartate ammonia-lyase: fumC (NCAV_1173).
  L-Glutamate <=> L-Glutamine. L-Glutamine + H2O <=> L-Glutamate + Ammonia (R00256, EC 3.5.1.2, 6.3.5.5). Catalysed by carbamoyl-phosphate synthase large subunit: carB; carbamoyl-phosphate synthase small subunit: carA; phosphoribosylformylglycinamidine synthase subunit PurQ / glutaminase: purQ.
  2-Oxoglutaramate <=> 2-Oxoglutarate. 2-Oxoglutaramate + H2O <=> 2-Oxoglutarate + Ammonia (R00269, EC 3.5.1.3). Catalysed by omega-amidase: NCAV_1391.
  L-Glutamate <=> D-Glutamate (R00260, EC 5.1.1.3). Catalysed by glutamate racemase: NCAV_0111.
  L-Glutamate <=> (S)-1-Pyrroline-5-carboxylate. (S)-1-Pyrroline-5-carboxylate + NAD+ + 2 H2O <=> L-Glutamate + NADH + H+ (R00707, EC 1.2.1.88). Catalysed by 1-pyrroline-5-carboxylate dehydrogenase: rocA.
  2-Oxoglutarate <=> L-Glutamate. L-Glutamate + NAD+ + H2O <=> 2-Oxoglutarate + Ammonia + NADH + H+ (R00243, EC 1.4.1.3). Catalysed by glutamate dehydrogenase (NAD(P)+): gdhA.
  (4R)-4-Hydroxy-2-oxoglutarate <=> L-erythro-4-Hydroxyglutamate. L-erythro-4-Hydroxyglutamate + 2-Oxoglutarate <=> (4R)-4-Hydroxy-2-oxoglutarate + L-Glutamate (R05052, EC 2.6.1.1). Catalysed by aspartate aminotransferase: aspC.
  L-erythro-4-Hydroxyglutamate <=> L-1-Pyrroline-3-hydroxy-5-carboxylate. L-1-Pyrroline-3-hydroxy-5-carboxylate + NAD+ + 2 H2O <=> L-erythro-4-Hydroxyglutamate + NADH + H+ (R04444, EC 1.2.1.88). Catalysed by 1-pyrroline-5-carboxylate dehydrogenase: rocA.
  L-erythro-4-Hydroxyglutamate <=> L-1-Pyrroline-3-hydroxy-5-carboxylate. L-1-Pyrroline-3-hydroxy-5-carboxylate + NADP+ + 2 H2O <=> L-erythro-4-Hydroxyglutamate + NADPH + H+ (R04445, EC 1.2.1.88). Catalysed by 1-pyrroline-5-carboxylate dehydrogenase: rocA.
  L-erythro-4-Hydroxyglutamate <=> L-4-Hydroxyglutamate semialdehyde. L-erythro-4-Hydroxyglutamate + NADH + H+ <=> L-4-Hydroxyglutamate semialdehyde + NAD+ + H2O (R05051, EC 1.2.1.88). Catalysed by 1-pyrroline-5-carboxylate dehydrogenase: rocA.
  Glycine <=> L-2-Amino-3-oxobutanoic acid. Acetyl-CoA + Glycine <=> CoA + L-2-Amino-3-oxobutanoic acid (R00371, EC 2.3.1.29). Catalysed by glycine C-acetyltransferase: bioF (NCAV_0804).
  Acetate <=> Acetyl adenylate. ATP + Acetate <=> Diphosphate + Acetyl adenylate (R00316, EC 6.2.1.1). Catalysed by acetyl-CoA synthetase: acsA, acs.
  Acetyl adenylate <=> Acetyl-CoA. Acetyl adenylate + CoA <=> AMP + Acetyl-CoA (R00236, EC 6.2.1.1). Catalysed by acetyl-CoA synthetase: acsA, acs.
  Acetyl phosphate <=> Acetate. Acetyl phosphate + H2O <=> Acetate + Orthophosphate (R00317, EC 3.6.1.7). Catalysed by acylphosphatase: acyP (NCAV_1711).
  L-Cysteate <=> 3-Sulfopyruvate. L-Cysteate + 2-Oxoglutarate <=> 3-Sulfopyruvate + L-Glutamate (R02433, EC 2.6.1.1). Catalysed by aspartate aminotransferase: aspC.
  Pyruvate <=> Mercaptopyruvate. Mercaptopyruvate + Thioredoxin <=> Hydrogen sulfide + Pyruvate + Thioredoxin disulfide (R03105, EC 2.8.1.2). Catalysed by thiosulfate/3-mercaptopyruvate sulfurtransferase: MPST (NCAV_0432), cysA (NCAV_0515), NCAV_0988.
  3-Sulfinylpyruvate <=> 3-Sulfino-L-alanine. 3-Sulfino-L-alanine + 2-Oxoglutarate <=> 3-Sulfinylpyruvate + L-Glutamate (R02619, EC 2.6.1.1). Catalysed by aspartate aminotransferase: aspC.
  L-Cysteine + [Enzyme]-cysteine <=> [Enzyme]-S-sulfanylcysteine. [Enzyme]-cysteine + L-Cysteine <=> [Enzyme]-S-sulfanylcysteine + L-Alanine (R07460, EC 2.8.1.7). Catalysed by cysteine desulfurase: iscS (NCAV_1610).
  Mercaptopyruvate <=> L-Cysteine. L-Cysteine + 2-Oxoglutarate <=> Mercaptopyruvate + Glutamate (R00896, EC 2.6.1.1). Catalysed by aspartate aminotransferase: aspC.
  Phosphoenolpyruvate <=> Enolpyruvoyl-2-diphospho-5'-guanosine. Phosphoenolpyruvate + GTP <=> Enolpyruvoyl-2-diphospho-5'-guanosine + Diphosphate (R12646, EC 2.7.7.105). Catalysed by 2-phospho-L-lactate/phosphoenolpyruvate guanylyltransferase: cofC.
  Enolpyruvoyl-2-diphospho-5'-guanosine <=> Dehydro coenzyme F420-0. Enolpyruvoyl-2-diphospho-5'-guanosine + 7,8-Didemethyl-8-hydroxy-5-deazariboflavin <=> GMP + Dehydro coenzyme F420-0 (R12648, EC 2.7.8.28). Catalysed by LPPG:FO 2-phospho-L-lactate transferase: NCAV_1164.
  L-Threonine O-3-phosphate <=> D-1-Aminopropan-2-ol O-phosphate. L-Threonine O-3-phosphate <=> D-1-Aminopropan-2-ol O-phosphate + CO2 (R06530, EC 4.1.1.81). Catalysed by threonine-phosphate decarboxylase: dapL (NCAV_0144).
  D-Glutamate <=> D-Glutamine. D-Glutamine + H2O <=> D-Glutamate + Ammonia (R01579, EC 3.5.1.2). Catalysed by phosphoribosylformylglycinamidine synthase subunit PurQ / glutaminase: purQ.
  D-Phenylalanine <=> Phenylpyruvate. D-Phenylalanine + H2O + Quinone <=> Phenylpyruvate + Ammonia + Hydroquinone (R01374, EC 1.4.5.1). Catalysed by D-amino-acid dehydrogenase: NCAV_1592.
  Itaconate <=> Itaconyl-CoA. ATP + Itaconate + CoA <=> ADP + Orthophosphate + Itaconyl-CoA (R02404, EC 6.2.1.5). Catalysed by succinyl-CoA synthetase alpha subunit: sucD; succinyl-CoA synthetase beta subunit: sucC.
  6-Deoxy-5-ketofructose 1-phosphate <=> 2-Amino-3,7-dideoxy-D-threo-hept-6-ulosonic acid. L-Aspartate 4-semialdehyde + 6-Deoxy-5-ketofructose 1-phosphate <=> 2-Amino-3,7-dideoxy-D-threo-hept-6-ulosonic acid + Hydroxypyruvaldehyde phosphate (R08568, EC 2.2.1.10). Catalysed by fructose-bisphosphate aldolase / 2-amino-3,7-dideoxy-D-threo-hept-6-ulosonate synthase: aroGFH.
  2-Amino-3,7-dideoxy-D-threo-hept-6-ulosonic acid <=> 3-Dehydroquinate. 2-Amino-3,7-dideoxy-D-threo-hept-6-ulosonic acid + H2O + NAD+ <=> 3-Dehydroquinate + Ammonia + NADH + H+ (R08569, EC 1.4.1.24). Catalysed by 3-dehydroquinate synthase II: aroB (NCAV_0389).
  GTP <=> 3',5'-Cyclic GMP. GTP <=> 3',5'-Cyclic GMP + Diphosphate (R00434, EC 4.6.1.1). Catalysed by adenylate cyclase: NCAV_0797.
  dGTP <=> dGMP. dGTP + H2O <=> dGMP + Diphosphate (R01855, EC 3.6.1.-). Catalysed by XTP/dITP diphosphohydrolase: NCAV_0873.
  GTP <=> 2-Amino-5-formylamino-6-(5-phospho-D-ribosylamino)pyrimidin-4(3H)-one. GTP + 3 H2O <=> 2-Amino-5-formylamino-6-(5-phospho-D-ribosylamino)pyrimidin-4(3H)-one + 2 Orthophosphate (R07306, EC 3.5.4.29). Catalysed by GTP cyclohydrolase IIa: gch (NCAV_0049).
  GTP <=> dGTP. GTP + Formate <=> dGTP + CO2 + H2O (R11633, EC 1.1.98.6). Catalysed by ribonucleoside-triphosphate reductase (formate): NCAV_0078.
  Tetrahydrofolate <=> 10-Formyltetrahydrofolate. 10-Formyltetrahydrofolate + H2O <=> Formate + Tetrahydrofolate (R00944, EC 3.5.1.10). Catalysed by formyltetrahydrofolate deformylase: purU (NCAV_1321).
  Tetrahydrofolate <=> 5,10-Methenyltetrahydrofolate. 5'-Phosphoribosylglycinamide + 5,10-Methenyltetrahydrofolate + H2O <=> 5'-Phosphoribosyl-N-formylglycinamide + Tetrahydrofolate (R04326, EC 2.1.2.2). Catalysed by phosphoribosylglycinamide formyltransferase 1: purN.
  Thiosulfate <=> Sulfite. Thiosulfate + Cyanide ion <=> Sulfite + Thiocyanate (R01931, EC 2.8.1.1). Catalysed by thiosulfate/3-mercaptopyruvate sulfurtransferase: MPST, cysA, NCAV_0988.
  Adenylyl sulfate <=> P1,P4-Bis(5'-adenosyl)tetraphosphate. Adenylyl sulfate + ATP <=> Sulfate + P1,P4-Bis(5'-adenosyl)tetraphosphate (R01618, EC 2.7.7.53). Catalysed by ATP adenylyltransferase: NCAV_0811.
  AMP <=> Adenine. AMP + Diphosphate <=> Adenine + 5-Phospho-alpha-D-ribose 1-diphosphate (R00190, EC 2.4.2.7). Catalysed by adenine phosphoribosyltransferase: apt (NCAV_0566).
  P1,P4-Bis(5'-adenosyl)tetraphosphate <=> ADP. ADP + ATP <=> Orthophosphate + P1,P4-Bis(5'-adenosyl)tetraphosphate (R00126, EC 2.7.7.53). Catalysed by ATP adenylyltransferase: NCAV_0811.
  P1,P4-Bis(5'-adenosyl)tetraphosphate <=> ATP. P1,P4-Bis(5'-adenosyl)tetraphosphate + H2O <=> ATP + AMP (R00184, EC 3.6.1.17). Catalysed by bis(5'-nucleosidyl)-tetraphosphatase: NCAV_0928.
  ATP <=> 3',5'-Cyclic AMP. ATP <=> 3',5'-Cyclic AMP + Diphosphate (R00089, EC 4.6.1.1). Catalysed by adenylate cyclase: NCAV_0797.
  dADP <=> dAMP. ATP + dAMP <=> ADP + dADP (R01547, EC 2.7.4.3). Catalysed by adenylate kinase: adkA; adenylate kinase: NCAV_0713.
  ATP <=> dATP. ATP + Formate <=> dATP + CO2 + H2O (R11634, EC 1.1.98.6). Catalysed by ribonucleoside-triphosphate reductase (formate): NCAV_0078.
  Cob(I)yrinate a,c diamide <=> Adenosyl cobyrinate a,c diamide. Cob(I)yrinate a,c diamide + ATP <=> Adenosyl cobyrinate a,c diamide + Triphosphate (R05220, EC 2.5.1.17). Catalysed by cob(I)alamin adenosyltransferase: yvqK; cob(I)alamin adenosyltransferase: NCAV_1640.
  1-(5'-Phosphoribosyl)-5-amino-4-imidazolecarboxamide <=> 5-Amino-4-imidazolecarboxyamide. 1-(5'-Phosphoribosyl)-5-amino-4-imidazolecarboxamide + Diphosphate <=> 5-Amino-4-imidazolecarboxyamide + 5-Phospho-alpha-D-ribose 1-diphosphate (R04378, EC 2.4.2.7). Catalysed by adenine phosphoribosyltransferase: apt.
  D-Fructose 1-phosphate <=> Glycerone phosphate. D-Fructose 1-phosphate <=> Glycerone phosphate + D-Glyceraldehyde (R02568, EC 4.1.2.13). Catalysed by fructose 1,6-bisphosphate aldolase/phosphatase: fbp; fructose-bisphosphate aldolase / 2-amino-3,7-dideoxy-D-threo-hept-6-ulosonate synthase: aroGFH.
  CDP <=> CMP. ATP + CMP <=> ADP + CDP (R00512, EC 2.7.4.25). Catalysed by CMP/dCMP kinase: cmk (NCAV_0244).
  dCTP <=> dUTP. dCTP + H2O <=> dUTP + Ammonia (R02325, EC 3.5.4.13). Catalysed by dCTP deaminase: NCAV_0769.
  dUDP <=> dUMP. ATP + dUMP <=> ADP + dUDP (R02098, EC 2.7.4.9). Catalysed by dTMP kinase: tmk.
  dUTP <=> UTP. UTP + Formate <=> dUTP + CO2 + H2O (R11635, EC 1.1.98.6). Catalysed by ribonucleoside-triphosphate reductase (formate): NCAV_0078.
  CTP <=> dCTP. CTP + Formate <=> dCTP + CO2 + H2O (R11636, EC 1.1.98.6). Catalysed by ribonucleoside-triphosphate reductase (formate): NCAV_0078.
  L-Serine <=> 5,10-Methylenetetrahydromethanopterin. L-Serine + 5,6,7,8-Tetrahydromethanopterin <=> 5,10-Methylenetetrahydromethanopterin + Glycine + H2O (R09099, EC 2.1.2.1). Catalysed by glycine hydroxymethyltransferase: NCAV_0835, glyA.
  Protoporphyrin <=> Magnesium protoporphyrin. ATP + Protoporphyrin + Magnesium cation + H2O <=> ADP + Orthophosphate + Magnesium protoporphyrin + 2 H+ (R03877, EC 6.6.1.1). Catalysed by magnesium chelatase subunit I: NCAV_0314.
  Heme <=> Heme O. Heme + H2O + trans,trans-Farnesyl diphosphate <=> Heme O + Diphosphate (R07411, EC 2.5.1.141). Catalysed by heme o synthase: ctaB (NCAV_0141), ctaB (NCAV_0501).
  alpha-D-Ribose 1-phosphate <=> D-Ribose 5-phosphate (R01057, EC 5.4.2.2). Catalysed by phosphomannomutase / phosphoglucomutase: glmM.
  Riboflavin <=> FMN. CTP + Riboflavin <=> CDP + FMN (R08574, EC 2.7.1.161). Catalysed by riboflavin kinase, archaea type: ribK (NCAV_0987).
  Thiamin diphosphate <=> Thiamin monophosphate. Thiamin diphosphate + H2O <=> Thiamin monophosphate + Orthophosphate (R00615, EC 3.6.1.15). Catalysed by nucleoside-triphosphatase: NCAV_0734.
  Thiamin diphosphate <=> Thiamin triphosphate. Thiamin diphosphate + ADP <=> Thiamin triphosphate + AMP (R11319, EC 2.7.4.3). Catalysed by adenylate kinase: adkA.
  Inositol 1-phosphate <=> myo-Inositol. Inositol 1-phosphate + H2O <=> myo-Inositol + Orthophosphate (R01185, EC 3.1.3.25). Catalysed by myo-inositol-1(or 4)-monophosphatase: NCAV_0449.
  2-Polyprenyl-6-methoxy-1,4-benzoquinone <=> 2-Polyprenyl-3-methyl-6-methoxy-1,4-benzoquinone. 2-Polyprenyl-6-methoxy-1,4-benzoquinone + S-Adenosyl-L-methionine <=> 2-Polyprenyl-3-methyl-6-methoxy-1,4-benzoquinone + S-Adenosyl-L-homocysteine (R08774). Catalysed by demethylmenaquinone methyltransferase / 2-methoxy-6-polyprenyl-1,4-benzoquinol methylase: ubiE.
  Nicotinate D-ribonucleotide <=> Nicotinate. Nicotinate D-ribonucleotide + Diphosphate + ADP + Orthophosphate <=> Nicotinate + 5-Phospho-alpha-D-ribose 1-diphosphate + ATP + H2O + H+ (R01724, EC 6.3.4.21). Catalysed by nicotinate phosphoribosyltransferase: NCAV_0647.
  Nicotinate <=> Nicotinamide. Nicotinamide + H2O <=> Nicotinate + Ammonia (R01268, EC 3.5.1.19). Catalysed by nicotinamidase/pyrazinamidase: NCAV_0434.
  NAD+ <=> NADP+. ATP + NAD+ <=> ADP + NADP+ (R00104, EC 2.7.1.23). Catalysed by NAD+ kinase: nadK (NCAV_0352), nadK (NCAV_0756).
  dCDP <=> dCMP. ATP + dCMP <=> ADP + dCDP (R01665, EC 2.7.4.25). Catalysed by CMP/dCMP kinase: cmk.
  GDP-mannose <=> 2-(alpha-D-Mannosyl)-3-phosphoglycerate. GDP-mannose + 3-Phospho-D-glycerate <=> GDP + 2-(alpha-D-Mannosyl)-3-phosphoglycerate (R05768, EC 2.4.1.217). Catalysed by mannosyl-3-phosphoglycerate synthase: mngA (NCAV_1295).
  Links Coenzyme M + 5-Methyl-H4SPT and 2-(Methylthio)ethanesulfonate + Tetrahydrosarcinapterin. 5-Methyl-H4SPT + Coenzyme M + 2 Sodium cation(side 1) <=> Tetrahydrosarcinapterin + 2-(Methylthio)ethanesulfonate + 2 Sodium cation(side 2) (R12291, EC 7.2.1.4). Catalysed by tetrahydromethanopterin S-methyltransferase subunit A: NCAV_0248.
  Indole <=> L-Tryptophan. L-Serine + Indole <=> L-Tryptophan + H2O (R00674, EC 4.2.1.20). Catalysed by tryptophan synthase alpha chain: trpA; tryptophan synthase beta chain: trpB.
  7,8-Diaminononanoate <=> 8-Amino-7-(carboxyamino)nonanoate. 7,8-Diaminononanoate + CO2 <=> 8-Amino-7-(carboxyamino)nonanoate (R12933, EC 6.3.3.3). Catalysed by dethiobiotin synthetase: bioD.
  Biotin <=> Biotinyl-5'-AMP. ATP + Biotin <=> Diphosphate + Biotinyl-5'-AMP (R01074, EC 6.3.4.15). Catalysed by BirA family transcriptional regulator, biotin operon repressor / biotin---[acetyl-CoA-carboxylase] ligase: birA (NCAV_0945).
  Biotinyl-5'-AMP <=> Holo-[carboxylase]. Biotinyl-5'-AMP + Apo-[carboxylase] <=> AMP + Holo-[carboxylase] (R05145, EC 6.3.4.15). Catalysed by BirA family transcriptional regulator, biotin operon repressor / biotin---[acetyl-CoA-carboxylase] ligase: birA.
  Urea <=> HCO3-. Urea + 2 H2O <=> HCO3- + 2 Ammonia (R13420, EC 3.5.1.5). Catalysed by urease subunit alpha: ureC (NCAV_0999); urease subunit beta: ureB (NCAV_1000); urease subunit gamma: ureA (NCAV_1001).
  4a-Hydroxytetrahydrobiopterin <=> Dihydrobiopterin. 4a-Hydroxytetrahydrobiopterin <=> Dihydrobiopterin + H2O (R04734, EC 4.2.1.96). Catalysed by 4a-hydroxytetrahydrobiopterin dehydratase: NCAV_1461.
  O-Acetyl-L-serine <=> S-Sulfo-L-cysteine. O-Acetyl-L-serine + Thiosulfate <=> S-Sulfo-L-cysteine + Acetate (R03132, EC 2.5.1.144). Catalysed by S-sulfo-L-cysteine synthase (O-acetyl-L-serine-dependent): cysM (NCAV_0393).
  Reduced FMN <=> Dimethylbenzimidazole. Reduced FMN + Oxygen <=> Dimethylbenzimidazole + D-Erythrose 4-phosphate + H2O (R09083, EC 1.13.11.79). Catalysed by 5,6-dimethylbenzimidazole synthase: bluB (NCAV_1669).
  Reduced FMN <=> Prenylated FMNH2. Dimethylallyl phosphate + Reduced FMN <=> Prenylated FMNH2 + Orthophosphate (R11225, EC 2.5.1.129). Catalysed by flavin prenyltransferase: ubiX.
  Propanoate <=> Propanoyl-CoA. ATP + Propanoate + CoA <=> AMP + Diphosphate + Propanoyl-CoA (R00925, EC 6.2.1.1). Catalysed by acetyl-CoA synthetase: acsA, acs.
  myo-Inositol 4-phosphate <=> myo-Inositol. myo-Inositol 4-phosphate + H2O <=> myo-Inositol + Orthophosphate (R01186, EC 3.1.3.25). Catalysed by myo-inositol-1(or 4)-monophosphatase: NCAV_0449.
  3,4-Dihydroxymandelaldehyde <=> 3,4-Dihydroxyphenylethyleneglycol. 3,4-Dihydroxyphenylethyleneglycol + NAD+ <=> 3,4-Dihydroxymandelaldehyde + NADH + H+ (R04880, EC 1.1.1.1). Catalysed by alcohol dehydrogenase, propanol-preferring: adh, adhP.
  Creatinine <=> Creatine. Creatinine + H2O <=> Creatine (R01884, EC 3.5.2.10). Catalysed by creatinine amidohydrolase: NCAV_1318.
  L-Glutamate 5-semialdehyde <=> L-Glutamate. L-Glutamate 5-semialdehyde + NAD+ + H2O <=> L-Glutamate + NADH + H+ (R00245, EC 1.2.1.88). Catalysed by 1-pyrroline-5-carboxylate dehydrogenase: rocA.
  sn-Glycerol 3-phosphate <=> Glycerone phosphate. sn-Glycerol 3-phosphate + FAD <=> Glycerone phosphate + FADH2 (R00848, EC 1.1.5.3). Catalysed by glycerol-3-phosphate dehydrogenase: NCAV_0985.
  D-Glucose 6-phosphate <=> D-Fructose 6-phosphate (R00771, EC 5.3.1.9). Catalysed by glucose/mannose-6-phosphate isomerase: NCAV_1468.
  D-Glucose 6-phosphate <=> 1D-myo-Inositol 3-phosphate (R07324, EC 5.5.1.4). Catalysed by myo-inositol-1-phosphate synthase: NCAV_0160, ino (NCAV_1392).
  Cys-Gly <=> Glycine + L-Cysteine. Cys-Gly + H2O <=> L-Cysteine + Glycine (R00899, EC 3.4.11.2). Catalysed by aminopeptidase N: NCAV_0019.
  R-S-Cysteinylglycine <=> S-Substituted L-cysteine. R-S-Cysteinylglycine + H2O <=> S-Substituted L-cysteine + Glycine (R04951, EC 3.4.11.2). Catalysed by aminopeptidase N: NCAV_0019.
  L-Fuculose 1-phosphate <=> Glycerone phosphate. L-Fuculose 1-phosphate <=> Glycerone phosphate + (S)-Lactaldehyde (R02262, EC 4.1.2.17). Catalysed by L-fuculose-phosphate aldolase: NCAV_0685.
  L-Asparagine <=> L-Aspartate. ATP + L-Aspartate + L-Glutamine + H2O <=> AMP + Diphosphate + L-Asparagine + L-Glutamate (R00578, EC 6.3.5.4). Catalysed by asparagine synthase (glutamine-hydrolysing): NCAV_1457.
  ITP <=> IMP. ITP + H2O <=> IMP + Diphosphate (R00720, EC 3.6.1.66). Catalysed by XTP/dITP diphosphohydrolase: NCAV_0873.
  ITP <=> IDP. ATP + IDP <=> ADP + ITP (R00722, EC 2.7.4.6). Catalysed by nucleoside-diphosphate kinase: ndk.
  Ethanol <=> Acetaldehyde. Ethanol + NAD+ <=> Acetaldehyde + NADH + H+ (R00754, EC 1.1.1.1). Catalysed by alcohol dehydrogenase, propanol-preferring: adh, adhP.
  D-Sorbitol <=> D-Fructose. D-Sorbitol + NAD+ <=> D-Fructose + NADH + H+ (R00875, EC 1.1.1.14). Catalysed by L-iditol 2-dehydrogenase: NCAV_1108.
  P1,P4-Bis(5'-uridyl) tetraphosphate <=> UTP. P1,P4-Bis(5'-uridyl) tetraphosphate + H2O <=> UTP + UMP (R00969, EC 3.6.1.17). Catalysed by bis(5'-nucleosidyl)-tetraphosphatase: NCAV_0928.
  Dolichyl phosphate D-mannose <=> GDP-mannose + Dolichyl phosphate. GDP-mannose + Dolichyl phosphate <=> GDP + Dolichyl phosphate D-mannose (R01009, EC 2.4.1.83). Catalysed by dolichol-phosphate mannosyltransferase: dpm (NCAV_0113).
  ADP-ribose <=> D-Ribose 5-phosphate. ADP-ribose + H2O <=> AMP + D-Ribose 5-phosphate (R01054, EC 3.6.1.13, 3.6.1.-). Catalysed by ADP-ribose diphosphatase: NCAV_0014.
  P1,P4-Bis(5'-guanosyl) tetraphosphate <=> GTP. P1,P4-Bis(5'-guanosyl) tetraphosphate + H2O <=> GTP + GMP (R01232, EC 3.6.1.17). Catalysed by bis(5'-nucleosidyl)-tetraphosphatase: NCAV_0928.
  2-Oxosuccinamate <=> Oxaloacetate. 2-Oxosuccinamate + H2O <=> Oxaloacetate + Ammonia (R00348, EC 3.5.1.3). Catalysed by omega-amidase: NCAV_1391.
  Cob(I)alamin <=> Cobamide coenzyme. ATP + Cob(I)alamin <=> Triphosphate + Cobamide coenzyme (R01492, EC 2.5.1.17). Catalysed by cob(I)alamin adenosyltransferase: yvqK; cob(I)alamin adenosyltransferase: NCAV_1640.
  (R)-S-Lactoylglutathione <=> (R)-Lactate. (R)-S-Lactoylglutathione + H2O <=> Glutathione + (R)-Lactate (R01736, EC 3.1.2.6). Catalysed by hydroxyacylglutathione hydrolase: gloB (NCAV_0320).
  Nicotinamide D-ribonucleotide <=> NAD+. ATP + Nicotinamide D-ribonucleotide <=> Diphosphate + NAD+ (R00137, EC 2.7.7.1). Catalysed by nicotinamide-nucleotide adenylyltransferase: NCAV_0639.
  (R)-S-Lactoylglutathione <=> Methylglyoxal. (R)-S-Lactoylglutathione <=> Glutathione + Methylglyoxal (R02530, EC 4.4.1.5). Catalysed by lactoylglutathione lyase: NCAV_1725.
  beta-D-Fructose 6-phosphate <=> alpha-D-Glucose 6-phosphate. alpha-D-Glucose 6-phosphate <=> beta-D-Fructose 6-phosphate (R02740, EC 5.3.1.9). Catalysed by glucose/mannose-6-phosphate isomerase: NCAV_1468.
  3-Oxoacyl-[acyl-carrier protein] <=> (3R)-3-Hydroxyacyl-[acyl-carrier protein]. (3R)-3-Hydroxyacyl-[acyl-carrier protein] + NADP+ <=> 3-Oxoacyl-[acyl-carrier protein] + NADPH + H+ (R02767, EC 1.1.1.100). Catalysed by 3-oxoacyl-[acyl-carrier protein] reductase: NCAV_1460.
  P1,P4-Bis(5'-xanthosyl) tetraphosphate <=> XTP. P1,P4-Bis(5'-xanthosyl) tetraphosphate + H2O <=> XTP + Xanthosine 5'-phosphate (R02805, EC 3.6.1.17). Catalysed by bis(5'-nucleosidyl)-tetraphosphatase: NCAV_0928.
  XTP <=> Xanthosine 5'-phosphate. XTP + H2O <=> Xanthosine 5'-phosphate + Diphosphate (R02720, EC 3.6.1.66). Catalysed by XTP/dITP diphosphohydrolase: NCAV_0873.
  Carbamate <=> Carbamoyl phosphate. ATP + Carbamate <=> ADP + Carbamoyl phosphate (R01395, EC 6.3.5.5). Catalysed by carbamoyl-phosphate synthase large subunit: carB; carbamoyl-phosphate synthase small subunit: carA.
  L-Selenocysteine <=> L-Alanine + Hydrogen selenide. L-Selenocysteine + Reduced acceptor <=> Hydrogen selenide + L-Alanine + Acceptor (R03599, EC 4.4.1.16). Catalysed by cysteine desulfurase / selenocysteine lyase: NCAV_0058, sufS (NCAV_0227).
  Glutaminyl-tRNA <=> L-Glutamyl-tRNA(Gln). Glutaminyl-tRNA + L-Glutamate + Orthophosphate + ADP <=> L-Glutamyl-tRNA(Gln) + L-Glutamine + ATP + H2O (R03905, EC 6.3.5.7). Catalysed by aspartyl-tRNA(Asn)/glutamyl-tRNA(Gln) amidotransferase subunit A: gatA (NCAV_0749); aspartyl-tRNA(Asn)/glutamyl-tRNA(Gln) amidotransferase subunit B: gatB (NCAV_0750); aspartyl-tRNA(Asn)/glutamyl-tRNA(Gln) amidotransferase subunit C: gatC (NCAV_0748); glutamyl-tRNA(Gln) amidotransferase subunit E: gatE (NCAV_1717); glutamyl-tRNA(Gln) amidotransferase subunit D: gatD (NCAV_1716).
  Phenylpropanoate <=> cis-3-(Carboxy-ethyl)-3,5-cyclo-hexadiene-1,2-diol. Phenylpropanoate + Oxygen + NADH + H+ <=> cis-3-(Carboxy-ethyl)-3,5-cyclo-hexadiene-1,2-diol + NAD+ (R06782, EC 1.14.12.19). Catalysed by 3-phenylpropionate/trans-cinnamate dioxygenase ferredoxin component: NCAV_0226.
  Selenohomocysteine <=> L-Selenomethionine. Selenohomocysteine + 5-Methyltetrahydropteroyltri-L-glutamate <=> L-Selenomethionine + Tetrahydropteroyltri-L-glutamate (R09365, EC 2.1.1.14). Catalysed by 5-methyltetrahydropteroyltriglutamate--homocysteine methyltransferase: NCAV_0620, metE.
  L-Selenomethionine <=> Selenomethionyl-tRNA(Met). ATP + L-Selenomethionine + tRNA(Met) <=> AMP + Diphosphate + Selenomethionyl-tRNA(Met) (R04773, EC 6.1.1.10). Catalysed by methionyl-tRNA synthetase: metG (NCAV_0641).
  trans-3-Chloroallyl aldehyde <=> trans-3-Chloro-2-propene-1-ol. trans-3-Chloro-2-propene-1-ol + NAD+ <=> trans-3-Chloroallyl aldehyde + NADH + H+ (R05233, EC 1.1.1.1). Catalysed by alcohol dehydrogenase, propanol-preferring: adh, adhP.
  cis-3-Chloroallyl aldehyde <=> cis-3-Chloro-2-propene-1-ol. cis-3-Chloro-2-propene-1-ol + NAD+ <=> cis-3-Chloroallyl aldehyde + NADH + H+ (R05234, EC 1.1.1.1). Catalysed by alcohol dehydrogenase, propanol-preferring: adh, adhP.
  Cobalt-precorrin 3 <=> Cobalt-precorrin 4. Cobalt-precorrin 3 + S-Adenosyl-L-methionine <=> Cobalt-precorrin 4 + S-Adenosyl-L-homocysteine (R05809, EC 2.1.1.131). Catalysed by precorrin-3B C17-methyltransferase / cobalt-factor III methyltransferase: NCAV_1693.
  (S)-2-Aminobutanoate <=> 2-Oxobutanoate. (S)-2-Aminobutanoate + 2-Oxoglutarate <=> 2-Oxobutanoate + L-Glutamate (R10991, EC 2.6.1.42). Catalysed by branched-chain amino acid aminotransferase: ilvE.

Other genes on the map
  NCAV_0134: V/A-type H+/Na+-transporting ATPase subunit G/H [K02107]
  atpA (NCAV_0065): V/A-type H+/Na+-transporting ATPase subunit A [K02117; EC 7.1.2.2, 7.2.2.1]
  atpB (NCAV_0066): V/A-type H+/Na+-transporting ATPase subunit B [K02118]
  NCAV_0071: V/A-type H+/Na+-transporting ATPase subunit C [K02119]
  atpD (NCAV_0067): V/A-type H+/Na+-transporting ATPase subunit D [K02120]
  atpE (NCAV_0064): V/A-type H+/Na+-transporting ATPase subunit E [K02121]
  NCAV_0070: V/A-type H+/Na+-transporting ATPase subunit I [K02123]
  coxA (NCAV_1585): cytochrome c oxidase subunit I [K02274; EC 7.1.1.9]
  coxB (NCAV_1586): cytochrome c oxidase subunit II [K02275; EC 7.1.1.9]
  NCAV_1114: 3-hydroxypropionyl-CoA synthetase (ADP-forming) [K18594; EC 6.2.1.-]
  NCAV_1434: ornithine cyclodeaminase [K28013; EC 4.3.1.12]

Modules complete in this genome
  Valine/isoleucine biosynthesis, pyruvate => valine / 2-oxobutanoate => isoleucine (M00019)
  C10-C20 isoprenoid biosynthesis, bacteria (M00364)
  C10-C20 isoprenoid biosynthesis, archaea (M00365)
  Lysine biosynthesis, mediated by LysW, 2-aminoadipate => lysine (M00031)
  Adenine ribonucleotide biosynthesis, IMP => ADP,ATP (M00049)
  Pyrimidine ribonucleotide biosynthesis, UMP => UDP/UTP,CDP/CTP (M00052)
  Succinate dehydrogenase, prokaryotes (M00149)
  Citrate cycle, first carbon oxidation, oxaloacetate => 2-oxoglutarate (M00010)
  Gluconeogenesis, oxaloacetate => fructose-6P (M00003)
  PRPP biosynthesis, ribose-5P => PRPP (M00005)
  Pentose phosphate pathway, non-oxidative phase, fructose-6P => ribose-5P (M00007)
  Threonine biosynthesis, aspartate => homoserine => threonine (M00018)
  F420 biosynthesis, archaea (M00378)
  Assimilatory sulfate reduction, sulfate => H2S (M00176)
  Isoleucine biosynthesis, threonine => 2-oxobutanoate => isoleucine (M00570)
  Pentose phosphate pathway, archaea, fructose-6P => ribose-5P (M00580)
  Leucine biosynthesis, 2-oxoisovalerate => 2-oxoisocaproate (M00432)
  C5 isoprenoid biosynthesis, mevalonate pathway, archaea (M00849)
  Arginine biosynthesis, ornithine => arginine (M00844)
  Proline degradation, proline => glutamate (M00970)
  Pyridoxal phosphate biosynthesis, R5P + glyceraldehyde-3P + glutamine => pyridoxal-P (M00916)
  Thiamine biosynthesis, archaea, AIR (+ NAD+) => TMP/TPP (M00896)
  GDP-Man biosynthesis, Fru-6P => GDP-Man (M01000)

Related pathways
  Glycolysis / Gluconeogenesis; Citrate cycle (TCA cycle); Pentose phosphate pathway; Pentose and glucuronate interconversions; Fructose and mannose metabolism; Galactose metabolism; Fatty acid biosynthesis; Fatty acid degradation; Ubiquinone and other terpenoid-quinone biosynthesis; Oxidative phosphorylation; Arginine biosynthesis; Purine metabolism; Pyrimidine metabolism; Alanine, aspartate and glutamate metabolism; Glycine, serine and threonine metabolism; Monobactam biosynthesis; Cysteine and methionine metabolism; Valine, leucine and isoleucine degradation; Valine, leucine and isoleucine biosynthesis; Lysine biosynthesis; Arginine and proline metabolism; Histidine metabolism; Tyrosine metabolism; Phenylalanine metabolism; Benzoate degradation; Phenylalanine, tyrosine and tryptophan biosynthesis; Novobiocin biosynthesis; beta-Alanine metabolism; Selenocompound metabolism; D-Amino acid metabolism; Glutathione metabolism; Starch and sucrose metabolism; Amino sugar and nucleotide sugar metabolism; Streptomycin biosynthesis; Inositol phosphate metabolism; Glycerophospholipid metabolism; Pyruvate metabolism; Chloroalkane and chloroalkene degradation; Naphthalene degradation; Aminobenzoate degradation; Glyoxylate and dicarboxylate metabolism; Propanoate metabolism; Butanoate metabolism; C5-Branched dibasic acid metabolism; One carbon pool by folate; Methane metabolism; Carbon fixation by Calvin cycle; Other carbon fixation pathways; Thiamine metabolism; Riboflavin metabolism; Vitamin B6 metabolism; Nicotinate and nicotinamide metabolism; Pantothenate and CoA biosynthesis; Biotin metabolism; Folate biosynthesis; Porphyrin metabolism; Terpenoid backbone biosynthesis; Nitrogen metabolism; Sulfur metabolism
